# Biosynthesis of nucleotide sugars - Peribacillus sp. JNUCC41
KEGG pathway perj01250
Organism: Peribacillus sp. JNUCC41 (Prokaryotes > Bacteria > Bacilli > Peribacillus)
Projected from a reference pathway through KEGG orthologs, so not all of it need apply to this organism.
Only part of this genome's gene assignments is listed here.
Class: Pathway map

## UDP-MurNAc biosynthesis, Fru-6P => UDP-MurNAc (module M00995, complete in this genome)
1) D-Fructose 6-phosphate => D-Glucosamine 6-phosphate. L-Glutamine + D-Fructose 6-phosphate <=> L-Glutamate + D-Glucosamine 6-phosphate (R00768, EC 2.6.1.16). Catalysed by glutamine---fructose-6-phosphate transaminase (isomerizing): glmS (JNUCC41_09980).
2) D-Glucosamine 6-phosphate => alpha-D-Glucosamine 1-phosphate. Reaction R02060.
3) alpha-D-Glucosamine 1-phosphate => N-Acetyl-alpha-D-glucosamine 1-phosphate. Acetyl-CoA + alpha-D-Glucosamine 1-phosphate <=> CoA + N-Acetyl-alpha-D-glucosamine 1-phosphate (R05332, EC 2.3.1.157). Catalysed by bifunctional UDP-N-acetylglucosamine pyrophosphorylase / glucosamine-1-phosphate N-acetyltransferase: glmU (JNUCC41_09250).
4) N-Acetyl-alpha-D-glucosamine 1-phosphate => UDP-N-acetyl-alpha-D-glucosamine. UTP + N-Acetyl-alpha-D-glucosamine 1-phosphate <=> Diphosphate + UDP-N-acetyl-alpha-D-glucosamine (R00416, EC 2.7.7.23). Catalysed by bifunctional UDP-N-acetylglucosamine pyrophosphorylase / glucosamine-1-phosphate N-acetyltransferase: glmU.
5) UDP-N-acetyl-alpha-D-glucosamine => UDP-N-acetyl-3-(1-carboxyvinyl)-D-glucosamine. Phosphoenolpyruvate + UDP-N-acetyl-alpha-D-glucosamine <=> UDP-N-acetyl-3-(1-carboxyvinyl)-D-glucosamine + Orthophosphate (R00660, EC 2.5.1.7). Catalysed by UDP-N-acetylglucosamine 1-carboxyvinyltransferase: murA (JNUCC41_07960), JNUCC41_08160.
6) UDP-N-acetyl-3-(1-carboxyvinyl)-D-glucosamine => UDP-N-acetylmuramate. UDP-N-acetylmuramate + NAD+ <=> UDP-N-acetyl-3-(1-carboxyvinyl)-D-glucosamine + NADH + H+ (R03191, EC 1.3.1.98). Catalysed by UDP-N-acetylmuramate dehydrogenase: murB (JNUCC41_16530). Alternatively: UDP-N-acetylmuramate + NADP+ <=> UDP-N-acetyl-3-(1-carboxyvinyl)-D-glucosamine + NADPH + H+ (R03192, EC 1.3.1.98). Catalysed by UDP-N-acetylmuramate dehydrogenase: murB.

## UDP-Glc biosynthesis, Glc => UDP-Glc (module M00549, complete in this genome)
1) alpha-D-Glucose => alpha-D-Glucose 6-phosphate. ATP + alpha-D-Glucose <=> ADP + alpha-D-Glucose 6-phosphate (R01786, EC 2.7.1.2). Catalysed by glucokinase: JNUCC41_25990.
2) alpha-D-Glucose 6-phosphate => D-Glucose 1-phosphate. D-Glucose 1-phosphate <=> alpha-D-Glucose 6-phosphate (R00959, EC 5.4.2.2). Catalysed by phosphoglucomutase: JNUCC41_13695, JNUCC41_22345.
3) D-Glucose 1-phosphate => UDP-glucose. UTP + D-Glucose 1-phosphate <=> Diphosphate + UDP-glucose (R00289, EC 2.7.7.9). Catalysed by UTP--glucose-1-phosphate uridylyltransferase: galU (JNUCC41_05475), galU (JNUCC41_13490), galU (JNUCC41_22380).

## UDP-GlcA/GalA biosynthesis, UDP-Glc => UDP-GlcA => UDP-GalA (module M00999, complete in this genome)
1) UDP-glucose => UDP-glucuronate. UDP-glucose + H2O + 2 NAD+ <=> UDP-glucuronate + 2 NADH + 2 H+ (R00286, EC 1.1.1.22). Catalysed by UDPglucose 6-dehydrogenase: JNUCC41_22375.
2) UDP-glucuronate <=> UDP-D-galacturonate (R01385, EC 5.1.3.6). Catalysed by UDP-glucuronate 4-epimerase: JNUCC41_00415, JNUCC41_22360.

## Further reactions
* UDP-glucose <=> UDP-alpha-D-galactose (R00291, EC 5.1.3.2). Catalysed by UDP-glucose 4-epimerase: galE (JNUCC41_05465).
* D-Glucose 1-phosphate => ADP-glucose. ATP + D-Glucose 1-phosphate <=> Diphosphate + ADP-glucose (R00948, EC 2.7.7.27). Catalysed by glucose-1-phosphate adenylyltransferase: glgD (JNUCC41_22480), JNUCC41_22485.
* alpha-D-Glucose 6-phosphate <=> D-Fructose 6-phosphate (R13199, EC 5.3.1.9). Catalysed by glucose-6-phosphate isomerase: JNUCC41_06615.

## Modules complete in this genome
* UDP-Glc biosynthesis, Glc => UDP-Glc (M00549)
* UDP-GlcNAc biosynthesis, prokaryotes, Fru-6P => UDP-GlcNAc (M00909)
* UDP-MurNAc biosynthesis, Fru-6P => UDP-MurNAc (M00995)
* UDP-GlcA/GalA biosynthesis, UDP-Glc => UDP-GlcA => UDP-GalA (M00999)
